A KEGG organism pathway
Organism: Sceloporus undulatus (fence lizard) (Eukaryotes > Animals > Reptiles > Squamata) (part 2 of 14)
Projected from a reference pathway through KEGG orthologs, so not all of it need apply to this organism.

## Reaction sequence 5
Step 5: (GlcNAc)2 (Man)2 (PP-Dol)1 <=> (GlcNAc)2 (Man)3 (PP-Dol)1. GDP-D-mannose + G00004 <=> GDP + G00005 (R06238, EC 2.4.1.257). Catalysed by alpha-1,3/alpha-1,6-mannosyltransferase: ALG2.
Step 6: (GlcNAc)2 (Man)3 (PP-Dol)1 <=> (GlcNAc)2 (Man)4 (PP-Dol)1. G00005 + GDP-D-mannose <=> G10526 + GDP (R06127, EC 2.4.1.131). Catalysed by alpha-1,2-mannosyltransferase: ALG11 (121919226).
Step 7: (GlcNAc)2 (Man)4 (PP-Dol)1 <=> (GlcNAc)2 (Man)5 (PP-Dol)1. G10526 + GDP-D-mannose <=> G00006 + GDP (R06128, EC 2.4.1.131). Catalysed by alpha-1,2-mannosyltransferase: ALG11.
Step 8: (GlcNAc)2 (Man)5 (PP-Dol)1 <=> (GlcNAc)2 (Man)6 (PP-Dol)1. Dolichyl phosphate D-mannose + G00006 <=> Dolichyl phosphate + G10595 (R06258, EC 2.4.1.258). Catalysed by alpha-1,3-mannosyltransferase: 121926011.
Step 9: (GlcNAc)2 (Man)6 (PP-Dol)1 <=> (GlcNAc)2 (Man)7 (PP-Dol)1. Dolichyl phosphate D-mannose + G10595 <=> Dolichyl phosphate + G10596 (R06259, EC 2.4.1.259). Catalysed by alpha-1,2-mannosyltransferase: ALG9 (121934064).
Step 10: (GlcNAc)2 (Man)7 (PP-Dol)1 <=> (GlcNAc)2 (Man)8 (PP-Dol)1. Dolichyl phosphate D-mannose + G10596 <=> Dolichyl phosphate + G10597 (R06260, EC 2.4.1.260). Catalysed by alpha-1,6-mannosyltransferase: ALG12 (121930865).
Step 11: (GlcNAc)2 (Man)8 (PP-Dol)1 <=> (GlcNAc)2 (Man)9 (PP-Dol)1. Dolichyl phosphate D-mannose + G10597 <=> Dolichyl phosphate + G00007 (R06261, EC 2.4.1.261). Catalysed by alpha-1,2-mannosyltransferase: ALG9.
Step 12: From the substrate of step 1: Dolichyl phosphate <=> Dolichyl beta-D-glucosyl phosphate. UDP-glucose + Dolichyl phosphate <=> UDP + Dolichyl beta-D-glucosyl phosphate (R01005, EC 2.4.1.117). Catalysed by dolichyl-phosphate beta-glucosyltransferase: ALG5 (121923738).
Step 13: Dolichyl beta-D-glucosyl phosphate + (GlcNAc)2 (Man)9 (PP-Dol)1 <=> (Glc)1 (GlcNAc)2 (Man)9 (PP-Dol)1. Dolichyl D-glucosyl phosphate + G00007 <=> Dolichyl phosphate + G10598 (R06262, EC 2.4.1.267). Catalysed by alpha-1,3-glucosyltransferase: ALG6 (121928993).
Step 14: (Glc)1 (GlcNAc)2 (Man)9 (PP-Dol)1 <=> (Glc)2 (GlcNAc)2 (Man)9 (PP-Dol)1. Dolichyl D-glucosyl phosphate + G10598 <=> Dolichyl phosphate + G10599 (R06263, EC 2.4.1.265). Catalysed by alpha-1,3-glucosyltransferase: ALG8 (121926617).
Step 15: (Glc)2 (GlcNAc)2 (Man)9 (PP-Dol)1 <=> (Glc)3 (GlcNAc)2 (Man)9 (PP-Dol)1. Dolichyl D-glucosyl phosphate + G10599 <=> Dolichyl phosphate + G00008 (R06264, EC 2.4.1.256). Catalysed by alpha-1,2-glucosyltransferase: 121931247.

## Reaction sequence 6
Step 1: beta-D-Glucose 6-phosphate <=> D-Glucono-1,5-lactone 6-phosphate. beta-D-Glucose 6-phosphate + NADP+ <=> D-Glucono-1,5-lactone 6-phosphate + NADPH + H+ (R02736, EC 1.1.1.363, 1.1.1.49). Catalysed by glucose-6-phosphate 1-dehydrogenase: G6PD (121922696); hexose-6-phosphate dehydrogenase: H6PD (121936550). Alternatively: beta-D-Glucose 6-phosphate + NAD+ <=> D-Glucono-1,5-lactone 6-phosphate + NADH + H+ (R10907, EC 1.1.1.363). Catalysed by glucose-6-phosphate 1-dehydrogenase: G6PD.
Step 2: D-Glucono-1,5-lactone 6-phosphate <=> 6-Phospho-D-gluconate. D-Glucono-1,5-lactone 6-phosphate + H2O <=> 6-Phospho-D-gluconate (R02035, EC 3.1.1.31). Catalysed by 6-phosphogluconolactonase: PGLS (121923537); hexose-6-phosphate dehydrogenase: H6PD.
Step 3: 6-Phospho-D-gluconate <=> D-Ribulose 5-phosphate. 6-Phospho-D-gluconate + NADP+ <=> D-Ribulose 5-phosphate + CO2 + NADPH + H+ (R01528, EC 1.1.1.44). Catalysed by 6-phosphogluconate dehydrogenase: PGD (121936802). Alternatively: 6-Phospho-D-gluconate + NAD+ <=> D-Ribulose 5-phosphate + CO2 + NADH + H+ (R10221, EC 1.1.1.343). Catalysed by 6-phosphogluconate dehydrogenase: PGD.
Step 4: D-Ribulose 5-phosphate <=> D-Xylulose 5-phosphate (R01529, EC 5.1.3.1). Catalysed by ribulose-phosphate 3-epimerase: RPE (121921373).
Step 5: From the product of step 3: D-Ribulose 5-phosphate <=> D-Ribose 5-phosphate. D-Ribose 5-phosphate <=> D-Ribulose 5-phosphate (R01056, EC 5.3.1.6). Catalysed by ribose 5-phosphate isomerase A: RPIA (121935007).
Step 6: D-Ribose 5-phosphate + D-Xylulose 5-phosphate <=> Sedoheptulose 7-phosphate + D-Glyceraldehyde 3-phosphate. Sedoheptulose 7-phosphate + D-Glyceraldehyde 3-phosphate <=> D-Ribose 5-phosphate + D-Xylulose 5-phosphate (R01641, EC 2.2.1.1). Catalysed by transketolase: 121918808, TKT (121922086), TKTL1 (121923509).
Step 7: Sedoheptulose 7-phosphate + D-Glyceraldehyde 3-phosphate <=> D-Erythrose 4-phosphate + D-Fructose 6-phosphate (R08575, EC 2.2.1.2). Catalysed by transaldolase: TALDO1 (121930069).
Step 8: D-Erythrose 4-phosphate + D-Xylulose 5-phosphate <=> D-Fructose 6-phosphate + D-Glyceraldehyde 3-phosphate. D-Fructose 6-phosphate + D-Glyceraldehyde 3-phosphate <=> D-Erythrose 4-phosphate + D-Xylulose 5-phosphate (R01067, EC 2.2.1.1). Catalysed by transketolase: 121918808, TKT, TKTL1.
Step 9: D-Fructose 6-phosphate <=> alpha-D-Glucose 6-phosphate. alpha-D-Glucose 6-phosphate <=> D-Fructose 6-phosphate (R13199, EC 5.3.1.9). Catalysed by glucose-6-phosphate isomerase: GPI (121914875).
Step 10: alpha-D-Glucose 6-phosphate <=> beta-D-Glucose 6-phosphate (R02739, EC 5.3.1.9). Catalysed by glucose-6-phosphate isomerase: GPI.

## Reaction sequence 7
Step 1: alpha-D-Glucose <=> alpha-D-Glucose 6-phosphate. ATP + alpha-D-Glucose <=> ADP + alpha-D-Glucose 6-phosphate (R01786, EC 2.7.1.1, 2.7.1.2). Catalysed by hexokinase: HK3 (121924101), 121925397, HKDC1 (121925398), HK2 (121935123); glucokinase: GCK (121934329). Alternatively: alpha-D-Glucose + ADP <=> alpha-D-Glucose 6-phosphate + AMP (R09085, EC 2.7.1.147). Catalysed by ADP-dependent glucokinase: ADPGK (121933569).
Step 2: alpha-D-Glucose 6-phosphate <=> D-Fructose 6-phosphate. Reaction R13199 (GPI), as in step 9 of reaction sequence 6.
Step 3: D-Fructose 6-phosphate <=> D-Fructose 1,6-bisphosphate. ATP + D-Fructose 6-phosphate <=> ADP + D-Fructose 1,6-bisphosphate (R00756, EC 2.7.1.11). Catalysed by 6-phosphofructokinase 1: 121920469, PFKL (121925011), PFKP (121934496).
Step 4: D-Fructose 1,6-bisphosphate <=> Glycerone phosphate + D-Glyceraldehyde 3-phosphate (R01068, EC 4.1.2.13). Catalysed by fructose-bisphosphate aldolase, class I: ALDOC (121917099), ALDOB (121921008), ALDOA (121932741).
Step 5: Glycerone phosphate <=> D-Glyceraldehyde 3-phosphate. D-Glyceraldehyde 3-phosphate <=> Glycerone phosphate (R01015, EC 5.3.1.1). Catalysed by triosephosphate isomerase (TIM): TPI1 (121923154).
Step 6: D-Glyceraldehyde 3-phosphate <=> 3-Phospho-D-glyceroyl phosphate. D-Glyceraldehyde 3-phosphate + Orthophosphate + NAD+ <=> 3-Phospho-D-glyceroyl phosphate + NADH + H+ (R01061, EC 1.2.1.12). Catalysed by glyceraldehyde 3-phosphate dehydrogenase (phosphorylating): GAPDH (121921698); glyceraldehyde-3-phosphate dehydrogenase (phosphorylating), spermatogenic: GAPDHS (121915865).
Step 7: 3-Phospho-D-glyceroyl phosphate <=> 3-Phospho-D-glycerate. ATP + 3-Phospho-D-glycerate <=> ADP + 3-Phospho-D-glyceroyl phosphate (R01512, EC 2.7.2.3). Catalysed by phosphoglycerate kinase: PGK1 (121936850).
Step 8: 3-Phospho-D-glycerate <=> 2-Phospho-D-glycerate. 2-Phospho-D-glycerate <=> 3-Phospho-D-glycerate (R01518, EC 5.4.2.11). Catalysed by 2,3-bisphosphoglycerate-dependent phosphoglycerate mutase: PGAM1 (121926130), PGAM2 (121932464); bisphosphoglycerate/phosphoglycerate mutase: BPGM (121930490).
Step 9: 2-Phospho-D-glycerate <=> Phosphoenolpyruvate. 2-Phospho-D-glycerate <=> Phosphoenolpyruvate + H2O (R00658, EC 4.2.1.11). Catalysed by enolase 1/2/3: 121923430, ENO3 (121935401), ENO1 (121936090); enolase 4: ENO4 (121925188).
Step 10: Phosphoenolpyruvate <=> Pyruvate. ATP + Pyruvate <=> ADP + Phosphoenolpyruvate (R00200, EC 2.7.1.40). Catalysed by pyruvate kinase: PKM (121933456).

## Reaction sequence 8
Step 1: Dolichyl phosphate D-mannose + [Protein]-L-serine <=> (Man)1 (Ser/Thr)1. Dolichyl phosphate D-mannose + [Protein]-L-serine <=> Dolichyl phosphate + G13027 (R07620, EC 2.4.1.109). Catalysed by dolichyl-phosphate-mannose-protein mannosyltransferase: POMT2 (121914354), POMT1 (121936479).
Step 2: (Man)1 (Ser/Thr)1 <=> (GlcNAc)1 (Man)1 (Ser/Thr)1. UDP-N-acetyl-D-glucosamine + G13027 <=> UDP + G13087 (R11407, EC 2.4.1.312). Catalysed by protein O-mannose beta-1,4-N-acetylglucosaminyltransferase: POMGNT2 (121932383).
Step 3: (GlcNAc)1 (Man)1 (Ser/Thr)1 <=> O-mannose core M3. G13087 + UDP-N-acetyl-D-galactosamine <=> O-mannose core M3 + UDP (R12292, EC 2.4.1.313). Catalysed by beta-1,3-N-acetylgalactosaminyltransferase 2: B3GALNT2 (121926050).
Step 4: O-mannose core M3 <=> Phospho-core M3. O-mannose core M3 + ATP <=> Phospho-core M3 + ADP (R12293, EC 2.7.1.183). Catalysed by glycoprotein-mannosyl O6-kinase: 121917884, POMK (121932988).
Step 5: New starting compound: CTP + D-Ribitol 5-phosphate <=> CDP-ribitol. CTP + D-Ribitol 5-phosphate <=> Diphosphate + CDP-ribitol (R02921, EC 2.7.7.40). Catalysed by D-ribitol-5-phosphate cytidylyltransferase: CRPPA (121935146).
Step 6: CDP-ribitol + Phospho-core M3 <=> (GalNAc)1 (GlcNAc)1 (Man)1 (Rib-ol)1 (P)2 (Ser/Thr)1. Phospho-core M3 + CDP-ribitol <=> G13093 + CMP (R12294, EC 2.7.8.-). Catalysed by fukutin: FKTN (121923159).
Step 7: (GalNAc)1 (GlcNAc)1 (Man)1 (Rib-ol)1 (P)2 (Ser/Thr)1 <=> (GalNAc)1 (GlcNAc)1 (Man)1 (Rib-ol)2 (P)3 (Ser/Thr)1. G13093 + CDP-ribitol <=> G13094 + CMP (R12295, EC 2.7.8.-). Catalysed by fukutin-related protein: FKRP (121915895).
Step 8: (GalNAc)1 (GlcNAc)1 (Man)1 (Rib-ol)2 (P)3 (Ser/Thr)1 <=> (GalNAc)1 (GlcNAc)1 (Man)1 (Rib-ol)2 (Xyl)1 (P)3 (Ser/Thr)1. UDP-D-xylose + G13094 <=> UDP + G13095 (R12244, EC 2.4.2.61). Catalysed by alpha-dystroglycan beta1,4-xylosyltransferase: RXYLT1 (121931898).
Step 9: (GalNAc)1 (GlcNAc)1 (Man)1 (Rib-ol)2 (Xyl)1 (P)3 (Ser/Thr)1 <=> (GalNAc)1 (GlcA)1 (GlcNAc)1 (Man)1 (Rib-ol)2 (Xyl)1 (P)3 (Ser/Thr)1. G13095 + UDP-D-glucuronate <=> G13096 + UDP (R12296, EC 2.4.1.-). Catalysed by beta-1,4-glucuronyltransferase 1: B4GAT1 (121915326).
Step 10: (GalNAc)1 (GlcA)1 (GlcNAc)1 (Man)1 (Rib-ol)2 (Xyl)1 (P)3 (Ser/Thr)1 <=> (GalNAc)1 (GlcA)1 (GlcNAc)1 (Man)1 (Rib-ol)2 (Xyl)2 (P)3 (Ser/Thr)1. G13096 + UDP-D-xylose <=> G13097 + UDP (R12297, EC 2.4.2.-). Catalysed by glycosyltransferase-like protein LARGE: LARGE2 (121919812), LARGE1 (121930402).
Step 11: (GalNAc)1 (GlcA)1 (GlcNAc)1 (Man)1 (Rib-ol)2 (Xyl)2 (P)3 (Ser/Thr)1 <=> (GalNAc)1 (GlcA)2 (GlcNAc)1 (Man)1 (Rib-ol)2 (Xyl)2 (P)3 (Ser/Thr)1. G13097 + UDP-D-glucuronate <=> G13098 + UDP (R12298, EC 2.4.1.-). Catalysed by glycosyltransferase-like protein LARGE: LARGE2, LARGE1.

## Reaction sequence 9
Step 1: L-Lysine <=> N6-(L-1,3-Dicarboxypropyl)-L-lysine. N6-(L-1,3-Dicarboxypropyl)-L-lysine + NADP+ + H2O <=> L-Lysine + 2-Oxoglutarate + NADPH + H+ (R00716, EC 1.5.1.8). Catalysed by alpha-aminoadipic semialdehyde synthase: AASS (121930747).
Step 2: N6-(L-1,3-Dicarboxypropyl)-L-lysine <=> L-2-Aminoadipate 6-semialdehyde. N6-(L-1,3-Dicarboxypropyl)-L-lysine + NAD+ + H2O <=> L-Glutamate + L-2-Aminoadipate 6-semialdehyde + NADH + H+ (R02313, EC 1.5.1.9). Catalysed by alpha-aminoadipic semialdehyde synthase: AASS.
Step 3: L-2-Aminoadipate 6-semialdehyde <=> L-2-Aminoadipate. L-2-Aminoadipate 6-semialdehyde + NAD+ + H2O <=> L-2-Aminoadipate + NADH + H+ (R03102, EC 1.2.1.31). Catalysed by aldehyde dehydrogenase family 7 member A1: ALDH7A1 (121920642). Alternatively: L-2-Aminoadipate 6-semialdehyde + NADP+ + H2O <=> L-2-Aminoadipate + NADPH + H+ (R03103, EC 1.2.1.31). Catalysed by aldehyde dehydrogenase family 7 member A1: ALDH7A1.
Step 4: L-2-Aminoadipate <=> 2-Oxoadipate. L-2-Aminoadipate + 2-Oxoglutarate <=> 2-Oxoadipate + L-Glutamate (R01939, EC 2.6.1.39). Catalysed by kynurenine/2-aminoadipate aminotransferase: AADAT (121931137), 121931235.
Step 5: 2-Oxoadipate + Enzyme N6-(lipoyl)lysine => [Dihydrolipoyllysine-residue succinyltransferase] S-glutaryldihydrolipoyllysine. 2-Oxoadipate + Enzyme N6-(lipoyl)lysine <=> [Dihydrolipoyllysine-residue succinyltransferase] S-glutaryldihydrolipoyllysine + CO2 (R01940, EC 1.2.4.-). Catalysed by 2-oxoadipate dehydrogenase E1 component: DHTKD1 (121930960). Alternatively: 2-Oxoadipate + Thiamin diphosphate <=> 4-Carboxy-1-hydroxybutyryl-ThPP + CO2 (R13166, EC 1.2.4.-). Catalysed by 2-oxoadipate dehydrogenase E1 component: DHTKD1. Then: 4-Carboxy-1-hydroxybutyryl-ThPP + Enzyme N6-(lipoyl)lysine <=> [Dihydrolipoyllysine-residue succinyltransferase] S-glutaryldihydrolipoyllysine + Thiamin diphosphate (R13167, EC 1.2.4.-). Catalysed by 2-oxoadipate dehydrogenase E1 component: DHTKD1.
Step 6: [Dihydrolipoyllysine-residue succinyltransferase] S-glutaryldihydrolipoyllysine => Glutaryl-CoA. Glutaryl-CoA + Enzyme N6-(dihydrolipoyl)lysine <=> CoA + [Dihydrolipoyllysine-residue succinyltransferase] S-glutaryldihydrolipoyllysine (R02571, EC 2.3.1.61). Catalysed by 2-oxoglutarate dehydrogenase E2 component (dihydrolipoamide succinyltransferase): DLST (121922103).
* Alternative to steps 5-6: 2-Oxoadipate <=> Glutaryl-CoA. 2-Oxoadipate + CoA + NAD+ <=> Glutaryl-CoA + CO2 + NADH + H+ (R01933, EC 1.2.1.-). Catalysed by dihydrolipoyl dehydrogenase: DLD (121931649); 2-oxoglutarate dehydrogenase E2 component (dihydrolipoamide succinyltransferase): DLST; 2-oxoadipate dehydrogenase E1 component: DHTKD1.
Step 7: New starting compound: Enzyme N6-(dihydrolipoyl)lysine <=> Enzyme N6-(lipoyl)lysine. Enzyme N6-(dihydrolipoyl)lysine + NAD+ <=> Enzyme N6-(lipoyl)lysine + NADH + H+ (R07618, EC 1.8.1.4). Catalysed by dihydrolipoyl dehydrogenase: DLD.
Step 8: From the product of step 6: Glutaryl-CoA <=> Crotonoyl-CoA. Glutaryl-CoA + Electron-transferring flavoprotein <=> Crotonoyl-CoA + Reduced electron-transferring flavoprotein + CO2 (R02488, EC 1.3.8.6). Catalysed by glutaryl-CoA dehydrogenase: GCDH (121922055).
Step 9: Crotonoyl-CoA <=> (S)-3-Hydroxybutanoyl-CoA. Reaction R03026 (ECHS1, EHHADH, HADHA), as in step 26 of reaction sequence 2.
Step 10: (S)-3-Hydroxybutanoyl-CoA <=> Acetoacetyl-CoA. Reaction R01975 (HADH, EHHADH), as in step 27 of reaction sequence 2.

## Reaction sequence 10 (genes listed for only part of it)
Step 1: L-Methionine <=> S-Adenosyl-L-methionine. Orthophosphate + Diphosphate + S-Adenosyl-L-methionine <=> ATP + L-Methionine + H2O (R00177, EC 2.5.1.6). Catalysed by S-adenosylmethionine synthetase: 121920557, MAT2B (121923221), MAT1A (121925715), MAT2A (121934372).
Step 2: S-Adenosyl-L-methionine <=> S-Adenosylmethioninamine. S-Adenosyl-L-methionine + H+ <=> S-Adenosylmethioninamine + CO2 (R00178, EC 4.1.1.50). Catalysed by S-adenosylmethionine decarboxylase: AMD1 (121919790).
Step 3: S-Adenosylmethioninamine <=> 5'-Methylthioadenosine. S-Adenosylmethioninamine + Putrescine <=> 5'-Methylthioadenosine + Spermidine (R01920, EC 2.5.1.16). Catalysed by spermidine synthase: SRM (121936141).
Step 4: 5'-Methylthioadenosine <=> 5-Methylthio-D-ribose. Reaction R01401. No gene is listed for this step.
Step 5: 5-Methylthio-D-ribose <=> S-Methyl-5-thio-D-ribose 1-phosphate. Reaction R04143. No gene is listed for this step.
* Alternative to steps 4-5: 5'-Methylthioadenosine <=> S-Methyl-5-thio-D-ribose 1-phosphate. 5'-Methylthioadenosine + Orthophosphate <=> Adenine + S-Methyl-5-thio-D-ribose 1-phosphate (R01402, EC 2.4.2.28). Catalysed by 5'-methylthioadenosine phosphorylase: MTAP (121923885); purine-nucleoside/S-methyl-5'-thioadenosine phosphorylase / adenosine deaminase: LACC1 (121927016).
Step 6: S-Methyl-5-thio-D-ribose 1-phosphate <=> S-Methyl-5-thio-D-ribulose 1-phosphate (R04420, EC 5.3.1.23). Catalysed by methylthioribose-1-phosphate isomerase: MRI1 (121926682).
Step 7: S-Methyl-5-thio-D-ribulose 1-phosphate <=> 2,3-Diketo-5-methylthiopentyl-1-phosphate. S-Methyl-5-thio-D-ribulose 1-phosphate <=> 2,3-Diketo-5-methylthiopentyl-1-phosphate + H2O (R07392, EC 4.2.1.109). Catalysed by methylthioribulose-1-phosphate dehydratase: APIP (121919780).
Step 8: 2,3-Diketo-5-methylthiopentyl-1-phosphate <=> 2-Hydroxy-3-keto-5-methylthiopentenyl-1-phosphate. Reaction R07393. No gene is listed for this step.
Step 9: 2-Hydroxy-3-keto-5-methylthiopentenyl-1-phosphate <=> 1,2-Dihydroxy-5-(methylthio)pent-1-en-3-one. Reaction R07394. No gene is listed for this step.
* Alternative to steps 8-9: 2,3-Diketo-5-methylthiopentyl-1-phosphate <=> 1,2-Dihydroxy-5-(methylthio)pent-1-en-3-one. 2,3-Diketo-5-methylthiopentyl-1-phosphate + H2O <=> 1,2-Dihydroxy-5-(methylthio)pent-1-en-3-one + Orthophosphate (R07395, EC 3.1.3.77). Catalysed by enolase-phosphatase E1: ENOPH1 (121931983).
Step 10: 1,2-Dihydroxy-5-(methylthio)pent-1-en-3-one <=> 4-Methylthio-2-oxobutanoic acid. 1,2-Dihydroxy-5-(methylthio)pent-1-en-3-one + Oxygen <=> 4-Methylthio-2-oxobutanoic acid + Formate (R07364, EC 1.13.11.54). Catalysed by 1,2-dihydroxy-3-keto-5-methylthiopentene dioxygenase: ADI1 (121919141).
Step 11: 4-Methylthio-2-oxobutanoic acid <=> L-Methionine. 4-Methylthio-2-oxobutanoic acid + L-Glutamate <=> L-Methionine + 2-Oxoglutarate (R07396, EC 2.6.1.5). Catalysed by tyrosine aminotransferase: TAT (121914760).

## Reaction sequence 11
Step 1: L-Leucine <=> 4-Methyl-2-oxopentanoate. L-Leucine + 2-Oxoglutarate <=> 4-Methyl-2-oxopentanoate + L-Glutamate (R01090, EC 2.6.1.42). Catalysed by branched-chain amino acid aminotransferase: BCAT1 (121931464), BCAT2 (121934226).
Step 2: 4-Methyl-2-oxopentanoate + Enzyme N6-(lipoyl)lysine => [Dihydrolipoyllysine-residue (2-methylpropanoyl)transferase] S-(3-methylbutanoyl)dihydrolipoyllysine. 4-Methyl-2-oxopentanoate + Thiamin diphosphate <=> 3-Methyl-1-hydroxybutyl-ThPP + CO2 (R07601, EC 1.2.4.4). Catalysed by 2-oxoisovalerate dehydrogenase E1 component subunit alpha: 121917540, 121917591; 2-oxoisovalerate dehydrogenase E1 component subunit beta: 121917391, 121917489. Then: 3-Methyl-1-hydroxybutyl-ThPP + Enzyme N6-(lipoyl)lysine <=> [Dihydrolipoyllysine-residue (2-methylpropanoyl)transferase] S-(3-methylbutanoyl)dihydrolipoyllysine + Thiamin diphosphate (R07602, EC 1.2.4.4). Catalysed by 2-oxoisovalerate dehydrogenase E1 component subunit alpha: 121917540, 121917591; 2-oxoisovalerate dehydrogenase E1 component subunit beta: 121917391, 121917489.
Step 3: [Dihydrolipoyllysine-residue (2-methylpropanoyl)transferase] S-(3-methylbutanoyl)dihydrolipoyllysine <=> 3-Methylbutanoyl-CoA + Enzyme N6-(dihydrolipoyl)lysine. 3-Methylbutanoyl-CoA + Enzyme N6-(dihydrolipoyl)lysine <=> CoA + [Dihydrolipoyllysine-residue (2-methylpropanoyl)transferase] S-(3-methylbutanoyl)dihydrolipoyllysine (R04097, EC 2.3.1.168). Catalysed by 2-oxoisovalerate dehydrogenase E2 component (dihydrolipoyl transacylase): DBT (121927800).
Step 4: Enzyme N6-(dihydrolipoyl)lysine <=> Enzyme N6-(lipoyl)lysine. Reaction R07618 (DLD), as in step 7 of reaction sequence 9.
Step 5: From the product of step 3: 3-Methylbutanoyl-CoA <=> 3-Methylcrotonyl-CoA. 3-Methylbutanoyl-CoA + FAD <=> 3-Methylcrotonyl-CoA + FADH2 (R04095, EC 1.3.8.4, 1.3.8.7). Catalysed by acyl-CoA dehydrogenase: ACADM; isovaleryl-CoA dehydrogenase: 121933217.
Step 6: 3-Methylcrotonyl-CoA <=> 3-Methylglutaconyl-CoA. ATP + 3-Methylcrotonyl-CoA + HCO3- <=> ADP + Orthophosphate + 3-Methylglutaconyl-CoA (R04138, EC 6.4.1.4). Catalysed by 3-methylcrotonyl-CoA carboxylase alpha subunit: MCCC1 (121926457); 3-methylcrotonyl-CoA carboxylase beta subunit: MCCC2 (121922290), 121928305.
Step 7: 3-Methylglutaconyl-CoA <=> (S)-3-Hydroxy-3-methylglutaryl-CoA. (S)-3-Hydroxy-3-methylglutaryl-CoA <=> 3-Methylglutaconyl-CoA + H2O (R02085, EC 4.2.1.18). Catalysed by methylglutaconyl-CoA hydratase: AUH (121922200).
Step 8: (S)-3-Hydroxy-3-methylglutaryl-CoA <=> Acetoacetate. (S)-3-Hydroxy-3-methylglutaryl-CoA <=> Acetyl-CoA + Acetoacetate (R01360, EC 4.1.3.4). Catalysed by hydroxymethylglutaryl-CoA lyase: HMGCL (121915177), 121919655.

## Reaction sequence 12
Step 1: 1-Phosphatidyl-D-myo-inositol <=> (GlcNAc)1 (Ino-P)1. UDP-N-acetyl-D-glucosamine + 1-Phosphatidyl-D-myo-inositol <=> UDP + G00143 (R05916, EC 2.4.1.198). Catalysed by phosphatidylinositol N-acetylglucosaminyltransferase subunit A: PIGA (121932533); phosphatidylinositol N-acetylglucosaminyltransferase subunit H: PIGH (121915044); phosphatidylinositol N-acetylglucosaminyltransferase subunit C: PIGC (121930160); phosphatidylinositol N-acetylglucosaminyltransferase subunit Q: PIGQ (121914516); phosphatidylinositol N-acetylglucosaminyltransferase subunit P: PIGP (121925809); dolichol phosphate-mannose biosynthesis regulatory protein: DPM2 (121936243); phosphatidylinositol N-acetylglucosaminyltransferase subunit Y: PIGY (121930598).
Step 2: (GlcNAc)1 (Ino-P)1 <=> (GlcN)1 (Ino-P)1. G00143 + H2O <=> G00144 + Acetate (R05917, EC 3.5.1.89). Catalysed by N-acetylglucosaminylphosphatidylinositol deacetylase: PIGL (121916938).
Step 3: (GlcN)1 (Ino-P)1 <=> (GlcN)1 (Ino(acyl)-P)1. G00144 + Palmitoyl-CoA <=> G00145 + CoA (R05918, EC 2.3.-.-). Catalysed by glucosaminylphosphatidylinositol acyltransferase: PIGW (121916794).
Step 4: (GlcN)1 (Ino(acyl)-P)1 <=> (GlcN)1 (Ino(acyl)-P)1 (Man)1. Dolichyl phosphate D-mannose + G00145 <=> Dolichyl phosphate + G00146 (R05919, EC 2.4.1.-). Catalysed by GPI mannosyltransferase 1 subunit M: PIGM (121919860); GPI mannosyltransferase 1 subunit X: PIGX (121926675).
Step 5: (GlcN)1 (Ino(acyl)-P)1 (Man)1 <=> (GlcN)1 (Ino(acyl)-P)1 (Man)2. G00146 + Dolichyl phosphate D-mannose <=> G13128 + Dolichyl phosphate (R12350, EC 2.4.1.-). Catalysed by GPI mannosyltransferase 2: PIGV (121915253).
Step 6: (GlcN)1 (Ino(acyl)-P)1 (Man)2 <=> (GlcN)1 (Ino(acyl)-P)1 (Man)2 (EtN)1 (P)1. G13128 + Phosphatidylethanolamine <=> G00148 + 1,2-Diacyl-sn-glycerol (R12351, EC 2.7.-.-). Catalysed by GPI ethanolamine phosphate transferase 1: PIGN (121927965).
Step 7: (GlcN)1 (Ino(acyl)-P)1 (Man)2 (EtN)1 (P)1 <=> (GlcN)1 (Ino(acyl)-P)1 (Man)3 (EtN)1 (P)1. Dolichyl phosphate D-mannose + G00148 <=> Dolichyl phosphate + G00149 (R05922, EC 2.4.1.-). Catalysed by GPI mannosyltransferase 3: PIGB (121935201).
Step 8: (GlcN)1 (Ino(acyl)-P)1 (Man)3 (EtN)1 (P)1 <=> (GlcN)1 (Ino(acyl)-P)1 (Man)3 (EtN)2 (P)2. Phosphatidylethanolamine + G00149 <=> 1,2-Diacyl-sn-glycerol + G13044 (R08107, EC 2.7.-.-). Catalysed by GPI ethanolamine phosphate transferase 2/3 subunit F: PIGF (121919085), 121929391; GPI ethanolamine phosphate transferase 3 subunit O: PIGO (121921606).
Step 9: (GlcN)1 (Ino(acyl)-P)1 (Man)3 (EtN)2 (P)2 <=> (GlcN)1 (Ino(acyl)-P)1 (Man)3 (EtN)3 (P)3. Phosphatidylethanolamine + G13044 <=> 1,2-Diacyl-sn-glycerol + G13152 (R12702, EC 2.7.-.-). Catalysed by GPI ethanolamine phosphate transferase 2/3 subunit F: PIGF, 121929391; ethanolamine phosphate transferase 2 subunit G: PIGG (121921461).

## Reaction sequence 13
Step 1: Oxaloacetate <=> Phosphoenolpyruvate. GTP + Oxaloacetate <=> GDP + Phosphoenolpyruvate + CO2 (R00431, EC 4.1.1.32). Catalysed by phosphoenolpyruvate carboxykinase (GTP): PCK1 (121929649), PCK2 (121935154). Alternatively: ITP + Oxaloacetate <=> IDP + Phosphoenolpyruvate + CO2 (R00726, EC 4.1.1.32). Catalysed by phosphoenolpyruvate carboxykinase (GTP): PCK1, PCK2.
Step 2: Phosphoenolpyruvate <=> 2-Phospho-D-glycerate. Reaction R00658 (121923430, ENO3, ENO1, ENO4), as in step 9 of reaction sequence 7.
Step 3: 2-Phospho-D-glycerate <=> 3-Phospho-D-glycerate. Reaction R01518 (PGAM1, PGAM2, BPGM), as in step 8 of reaction sequence 7.
Step 4: 3-Phospho-D-glycerate <=> 3-Phospho-D-glyceroyl phosphate. Reaction R01512 (PGK1), as in step 7 of reaction sequence 7.
Step 5: 3-Phospho-D-glyceroyl phosphate <=> D-Glyceraldehyde 3-phosphate. Reaction R01061 (GAPDH, GAPDHS), as in step 6 of reaction sequence 7.
Step 6: D-Glyceraldehyde 3-phosphate <=> Glycerone phosphate. Reaction R01015 (TPI1), as in step 5 of reaction sequence 7.
Step 7: Glycerone phosphate + D-Glyceraldehyde 3-phosphate <=> D-Fructose 1,6-bisphosphate. Reaction R01068 (ALDOC, ALDOB, ALDOA), as in step 4 of reaction sequence 7.
Step 8: D-Fructose 1,6-bisphosphate <=> D-Fructose 6-phosphate. D-Fructose 1,6-bisphosphate + H2O <=> D-Fructose 6-phosphate + Orthophosphate (R00762, EC 3.1.3.11). Catalysed by fructose-1,6-bisphosphatase I: FBP1 (121921483), 121923839.

## Reaction sequence 14
Step 1: (GlcNAc)3 (Man)5 (Asn)1 <=> (GlcNAc)3 (Man)3 (Asn)1. G00013 + 2 H2O <=> G00014 + 2 alpha-D-Mannose (R05984, EC 3.2.1.114). Catalysed by alpha-mannosidase II: MAN2A1 (121924154), MAN2A2 (121933219).
Step 2: (GlcNAc)3 (Man)3 (Asn)1 <=> (GlcNAc)4 (Man)3 (Asn)1. UDP-N-acetyl-D-glucosamine + G00014 <=> UDP + G00015 (R05985, EC 2.4.1.143). Catalysed by alpha-1,6-mannosyl-glycoprotein beta-1,2-N-acetylglucosaminyltransferase: MGAT2 (121924012).
Step 3: (GlcNAc)4 (Man)3 (Asn)1 <=> (GlcNAc)5 (Man)3 (Asn)1. UDP-N-acetyl-D-glucosamine + G00015 <=> UDP + G00019 (R05986, EC 2.4.1.144). Catalysed by beta-1,4-mannosyl-glycoprotein beta-1,4-N-acetylglucosaminyltransferase: MGAT3 (121932158).
Step 4: From the product of step 2: (GlcNAc)4 (Man)3 (Asn)1 <=> (GlcNAc)5 (Man)3 (Asn)1. UDP-N-acetyl-D-glucosamine + G00015 <=> UDP + G00020 (R05987, EC 2.4.1.145). Catalysed by alpha-1,3-mannosylglycoprotein beta-1,4-N-acetylglucosaminyltransferase A/B: MGAT4B (121921084), MGAT4A (121927055), MGAT4D (121931701).
Step 5: (GlcNAc)5 (Man)3 (Asn)1 <=> (GlcNAc)6 (Man)3 (Asn)1. UDP-N-acetyl-D-glucosamine + G00020 <=> UDP + G00021 (R05991, EC 2.4.1.155). Catalysed by alpha-1,3(6)-mannosylglycoprotein beta-1,6-N-acetyl-glucosaminyltransferase: MGAT5 (121928031); mannosyl alpha-1,6-glycoprotein beta-1,6-N-acetyl-glucosaminyltransferase, isozyme B: MGAT5B (121924412).
Step 6: (GlcNAc)6 (Man)3 (Asn)1 <=> (GlcNAc)7 (Man)3 (Asn)1. UDP-N-acetyl-D-glucosamine + G00021 <=> UDP + G00022 (R05992, EC 2.4.1.201). Catalysed by alpha-1,3-mannosylglycoprotein beta-1,4-N-acetylglucosaminyltransferase C: 121919615.
Step 7: From the product of step 2: (GlcNAc)4 (Man)3 (Asn)1 <=> Core fucose. GDP-L-fucose + G00015 <=> GDP + Core fucose (R05988, EC 2.4.1.68). Catalysed by glycoprotein 6-alpha-L-fucosyltransferase: FUT8 (121919348).
Step 8: Core fucose <=> (Gal)2 (GlcNAc)4 (LFuc)1 (Man)3 (Asn)1. 2 UDP-D-galactose + Core fucose <=> 2 UDP + G00017 (R05989, EC 2.4.1.38). Catalysed by beta-1,4-galactosyltransferase 1: B4GALT1 (121921206); beta-1,4-galactosyltransferase 2: B4GALT2 (121929239); beta-1,4-galactosyltransferase 3: 121915251, B4GALT3 (121915778), 121925376.
Step 9: (Gal)2 (GlcNAc)4 (LFuc)1 (Man)3 (Asn)1 <=> DS 3. 2 CMP-N-acetylneuraminate + G00017 <=> 2 CMP + DS 3 (R05990, EC 2.4.3.1). Catalysed by beta-galactoside alpha-2,6-sialyltransferase (sialyltransferase 1): ST6GAL1 (121926333).

## Reaction sequence 15
Step 1: AMP <=> IMP. AMP + H2O <=> IMP + Ammonia (R00181, EC 3.5.4.6). Catalysed by AMP deaminase: AMPD3 (121927868), AMPD2 (121928272), AMPD1 (121929624).
Step 2: IMP <=> Inosine. IMP + H2O <=> Inosine + Orthophosphate (R01126, EC 3.1.3.5). Catalysed by 5'-nucleotidase: NT5M (121914865), NT5C1A (121916291), 121919950, NT5C (121920751), NT5C2 (121926179), NT5DC4 (121932681), 121936994; 5'-nucleotidase: 121917351, 121917454.
Step 3: From the substrate of step 1: AMP <=> Adenosine. AMP + H2O <=> Adenosine + Orthophosphate (R00183, EC 3.1.3.5). Catalysed by 5'-nucleotidase: NT5M, NT5C1A, 121919950, NT5C, NT5C2, NT5DC4, 121936994; 5'-nucleotidase: 121917351, 121917454.
Step 4: Adenosine <=> Inosine. Adenosine + H2O <=> Inosine + Ammonia (R01560, EC 3.5.4.4). Catalysed by adenosine deaminase: ADA (121928168); purine-nucleoside/S-methyl-5'-thioadenosine phosphorylase / adenosine deaminase: LACC1; adenosine deaminase CECR1: ADA2 (121932034).
Step 5: Inosine <=> Hypoxanthine. Inosine + Orthophosphate <=> Hypoxanthine + alpha-D-Ribose 1-phosphate (R01863, EC 2.4.2.1). Catalysed by purine-nucleoside/S-methyl-5'-thioadenosine phosphorylase / adenosine deaminase: LACC1.
Step 6: Hypoxanthine <=> Xanthine. Hypoxanthine + NAD+ + H2O <=> Xanthine + NADH + H+ (R01768, EC 1.17.1.4). Catalysed by xanthine dehydrogenase/oxidase: XDH (121924204). Alternatively: Hypoxanthine + Oxygen + H2O <=> Xanthine + Hydrogen peroxide (R01769, EC 1.17.3.2). Catalysed by xanthine dehydrogenase/oxidase: XDH.
Step 7: Xanthine <=> Urate. Xanthine + NAD+ + H2O <=> Urate + NADH + H+ (R02103, EC 1.17.1.4). Catalysed by xanthine dehydrogenase/oxidase: XDH. Alternatively: Xanthine + H2O + Oxygen <=> Urate + Hydrogen peroxide (R02107, EC 1.17.3.2). Catalysed by xanthine dehydrogenase/oxidase: XDH.

This pathway is Metabolic pathways - Sceloporus undulatus (fence lizard).
KEGG pathway sund01100
